NP_bin_50_pep (JianfengLiu1/Biohydrogen_GEMs_iMeta): Amino Acid Metabolism
Organism: an organism or community that the file does not name
11 reactions and 6 genes.
The model file names no subsystems; reactions are grouped by the subsystem or pathway that their identifiers have in BiGG, VMH, KEGG or MetaCyc, so a group may be only a fragment of its pathway.

- O-Acetyl-L-serine + Reduced thioredoxin + Thiosulfate → Acetate + L-Cysteine + Sulfite + Oxidized thioredoxin + H+ in the cytosol. O3-Acetyl-L-serine acetate-lyase (adding hydrogen sulfide), encoded by NP_bin_50_GM001241.
- 4-Phospho-L-aspartate + NADPH + H+ ⇌ L-Aspartate 4-semialdehyde + NADP+ + Phosphate in the cytosol. Aspartate-semialdehyde dehydrogenase, no gene assigned.
- 2 ATP + L-Glutamine + H2O + Bicarbonate → 2 ADP + Carbamoyl phosphate + L-Glutamate + 2 H+ + Phosphate in the cytosol. Carbamoyl-phosphate synthase (glutamine-hydrolysing), encoded by NP_bin_50_GM000369.
- Carbamoyl phosphate + Ornithine ⇌ L-Citrulline + 2 H+ + Phosphate in the cytosol. Ornithine carbamoyltransferase, no gene assigned.
- N2-Acetyl-L-ornithine + L-Glutamate ⇌ N-Acetyl-L-glutamate + Ornithine in the cytosol. Ornithine transacetylase (EC 2.3.1.35), encoded by NP_bin_50_GM000562.
- Ornithine → Ammonium + L-Proline in the cytosol. Ornithine cyclodeaminase, encoded by NP_bin_50_GM000028.
- LL-2,6-Diaminoheptanedioate + 2-Oxoglutarate → L-Glutamate + H2O + H+ + 2,3,4,5-Tetrahydrodipicolinate in the cytosol. LL-diaminopimelate aminotransferase (EC 2.6.1.83), encoded by NP_bin_50_GM000407.
- S-Adenosyl-L-homocysteine + H+ + 5 Methyltetrahydropteroyltri L glutamate C25H36N8O12 ⇌ S-Adenosyl-L-methionine + Tetrahydropteroyltri L glutamate C24H34N8O12 in the cytosol. 5-methyltetrahydropteroyltriglutamate methyltransferase, no gene assigned.
- H2O + 1-(5-Phosphoribosyl)-ATP → Diphosphate + 1-(5-Phosphoribosyl)-AMP + H+ in the cytosol. Phosphoribosyl-ATP pyrophosphatase, encoded by NP_bin_50_GM001182.
- H2O + O-Phospho-L-homoserine → H+ + Phosphate + L-Threonine in the cytosol. Threonine synthase, no gene assigned.
- Glyceraldehyde 3-phosphate + L-Glutamine + D-Ribulose 5-phosphate → L-Glutamate + 3 H2O + 2 H+ + Phosphate + Pyridoxal 5'-phosphate in the cytosol. Pyridoxal-5-phosphate synthase, no gene assigned.

Genes: NP_bin_50_GM001241, NP_bin_50_GM000369, NP_bin_50_GM000407, NP_bin_50_GM000028, NP_bin_50_GM000562, NP_bin_50_GM001182